446.995 (emmamglass/PATHGENN): Terpenoid backbone biosynthesis
Organism: Legionella pneumophila
10 reactions and 8 genes.
The model file names no subsystems; reactions are grouped by the subsystem or pathway that their identifiers have in BiGG, VMH, KEGG or MetaCyc, so a group may be only a fragment of its pathway.
Identifiers like lpf:lpl2030 are KEGG genes, often of other species, which seem to stand in for this genome's matching genes.

- Mevalonic acid + 2 NAD + CoA <=> HMG-CoA + 2 NADH + 2 H+ in the cytosol. Hydroxymethylglutaryl-Coa Reductase (EC 1.1.1.88), encoded by lpf:lpl2030.
- 2 NADP + CoA + Mevalonic acid <=> 2 NADPH + 2 H+ + HMG-CoA in the cytosol. (R)-Mevalonate:NADP+ oxidoreductase (CoA acylating) (EC 1.1.1.34), encoded by mvs:MVIS_1670.
- 5-diphosphomevalonate + ATP => Isopentenyldiphosphate + ADP + Phosphate + CO2 in the cytosol. Atp:(R)-5-Diphosphomevalonate Carboxy-Lyase (Adding Atp; Isopentenyl-Diphosphate-Forming) (EC 4.1.1.33), encoded by lpf:lpl2018.
- 7 Isopentenyldiphosphate + trans,trans,cis-Geranylgeranyl diphosphate => Bactoprenyl diphosphate + 7 PPi + 7 H+ in the cytosol. Di-Trans,Poly-Cis-Decaprenyl-Diphosphate:Isopentenyl-Diphosphate (EC 2.5.1.31), encoded by lpn:lpg0503.
- Geranyldiphosphate + Isopentenyldiphosphate => Farnesyldiphosphate + PPi + H+ in the cytosol. (2E,6E)-farnesyl diphosphate synthase (EC 2.5.1.10), encoded by lpf:lpl2250.
- 5 Isopentenyldiphosphate + Farnesyldiphosphate => 5 PPi + 5 H+ + Farnesylfarnesylgeraniol in the cytosol. (2E,6E)-Farnesyl-Diphosphate:Isopentenyl-Diphosphate Farnesyltranstransferase (Adding 5 Isopentenyl Units) (EC 2.5.1.90), encoded by lph:LPV_2999.
- DMAPP + Isopentenyldiphosphate => PPi + H+ + Geranyldiphosphate in the cytosol. (2E,6E)-farnesyl diphosphate synthetase (EC 2.5.1.1), encoded by lpf:lpl2250.
- Isopentenyldiphosphate <=> DMAPP in the cytosol. Isopentenylpyrophosphate Isomerase (EC 5.3.3.2), encoded by lpf:lpl2029.
- 1-Hydroxy-2-methyl-2-butenyl 4-diphosphate + NADH + H+ => H2O + NAD + DMAPP in the cytosol. (E)-4-hydroxy-3-methylbut-2-en-1-yl diphosphate reductase (EC 1.17.1.2), encoded by sth:STH1670.
- NADPH + H+ + 1-Hydroxy-2-methyl-2-butenyl 4-diphosphate => H2O + NADP + Isopentenyldiphosphate in the cytosol. (E)-4-hydroxy-3-methylbut-2-en-1-yl diphosphate reductase (EC 1.17.1.2), encoded by sth:STH1670.

Genes: lpn:lpg0503, lpf:lpl2030, lpf:lpl2250, lpf:lpl2018, sth:STH1670, lph:LPV_2999, lpf:lpl2029, mvs:MVIS_1670